Path2Models BMID000000141341: Tropane, piperidine and pyridine alkaloid biosynthesis
Organism: Bordetella parapertussis (strain 12822 / ATCC BAA-587 / NCTC 13253)
3 reactions and 10 genes.
The model assigns no subsystems; reactions are grouped by the KEGG pathway of their KEGG reaction, so a group may be only a fragment of its pathway. Arrows are two-way because the pipeline did not curate directions.

1. L-Phenylalanine:2-oxoglutarate aminotransferase (MNXR32168_i), EC 2.6.1.1, 2.6.1.24, 2.6.1.42, 2.6.1.5, 2.6.1.57, 2.6.1.58, 2.6.1.60, 2.6.1.7, 2.6.1.9
   2-oxoglutarate + L-phenylalanine <-> keto-phenylpyruvate + L-glutamate  (intracellular)
   Genes: BPP2024 or BPP2850 or BPP4268 or BPP1801 or BPP3169 or MetaCyc_BPP3169_MONOMER or MetaCyc_BPP1801_MONOMER or MetaCyc_BPP0680_MONOMER or MetaCyc_BPP2024_MONOMER

2. L-phenylalanine:pyruvate aminotransferase (MNXR8072_i), EC 2.6.1.58
   pyruvate + L-phenylalanine <-> keto-phenylpyruvate + L-alanine zwitterion  (intracellular)
   Genes: BPP1801 or BPP2024 or BPP2850 or BPP3169 or BPP4268

3. L-lysine carboxy-lyase (cadaverine-forming) (MNXR3346_i), EC 4.1.1.18
   H(+) + L-lysinium(1+) <-> CO(2) + cadaverine  (intracellular)
   Genes: MetaCyc_BPP0248_MONOMER

Genes: BPP2024, BPP2850, BPP4268, BPP1801, BPP3169, MetaCyc_BPP3169_MONOMER, MetaCyc_BPP1801_MONOMER, MetaCyc_BPP0680_MONOMER, MetaCyc_BPP2024_MONOMER, MetaCyc_BPP0248_MONOMER